AGORA2 Klebsiella pneumoniae subsp pneumoniae KPNIH12: Benzoate degradation
Organism: Klebsiella pneumoniae subsp pneumoniae KPNIH12
19 reactions and 27 genes.
Reactions are grouped by the subsystem they have in other AGORA2 strains.

1. 2-Oxo-2,5-dihydrofuran-5-acetate delta3-delat2-isomerase (25K5O2AI), EC 5.3.3.4
   Muconolactone <=> 5-Oxo-4,5-dihydrofuran-2-acetate  (cytoplasm)
   Genes: KPNIH12_RS20995
   MetaNetX MNXR3657

2. 3-oxoadipate enol-lactone hydrolase (OXOAEL), EC 3.1.1.24
   5-Oxo-4,5-dihydrofuran-2-acetate + Water => 3-Oxoadipate + proton  (cytoplasm)
   Genes: KPNIH12_RS13135
   MetaNetX MNXR4008

3. 4-oxalocrotonate tautomerase (2HMCOXT), EC 5.3.2.6
   2-Hydroxymuconate <=> 4-Oxalocrotonate  (cytoplasm)
   Genes: KPNIH12_RS21970
   MetaNetX MNXR59574

4. protocatechuate 3,4-dioxygenase (34DCCBR), EC 1.13.11.3
   Protocatechuate + O2 => 3-Carboxy-cis,cis-muconate + 2 proton  (cytoplasm)
   Genes: KPNIH12_RS21375 or KPNIH12_RS21370
   MetaNetX MNXR4119

5. 2-Carboxy-2,5-dihydro-5-oxofuran-2-acetate lyase (decyclizing) (PCAB), EC 5.5.1.2
   2-Carboxy-2,5-dihydro-5-oxofuran-2-acetate <=> 3-Carboxy-cis,cis-muconate + proton  (cytoplasm)
   Genes: WP_004151557.1 or KPNIH12_RS13130
   MetaNetX MNXR3655

6. benzoate 1,2-dioxygenase (BZ12DOX), EC 1.14.12.10
   benzoate + proton + Nicotinamide adenine dinucleotide - reduced + O2 => cis-1,2-dihydroxycyclohexa-3,5-diene-1-carboxylate + Nicotinamide adenine dinucleotide  (cytoplasm)
   Genes: KPNIH12_RS20980 or KPNIH12_RS20985 or WP_004151769.1
   MetaNetX MNXR986

7. 1,2-dihydrodihydroxybenzoate dehydrogenase (BZDIOLDH), EC 1.3.1.25
   cis-1,2-dihydroxycyclohexa-3,5-diene-1-carboxylate + Nicotinamide adenine dinucleotide => Catechol + Carbon dioxide + proton + Nicotinamide adenine dinucleotide - reduced  (cytoplasm)
   Genes: KPNIH12_RS20970 or WP_002893888.1
   MetaNetX MNXR989

8. catechol 1,2-dioxygenase (CATDOX), EC 1.13.11.1
   Catechol + O2 => cis,cis-Muconate + proton  (cytoplasm)
   Genes: WP_002906469.1 or KPNIH12_RS20990 or KPNIH12_RS20990 or WP_002906469.1
   MetaNetX MNXR1048

9. muconate cycloisomerase (MUCCYCI), EC 5.5.1.1
   cis,cis-Muconate + proton <=> mucolactone  (cytoplasm)
   Genes: WP_004151233.1 or KPNIH12_RS21000
   MetaNetX MNXR3656

10. Benzoate 1,2-dioxygenase, NADP (BZ12DOXy), EC 1.14.12.10
   benzoate + proton + Nicotinamide adenine dinucleotide phosphate - reduced + O2 => cis-1,2-dihydroxycyclohexa-3,5-diene-1-carboxylate + Nicotinamide adenine dinucleotide phosphate  (cytoplasm)
   Genes: KPNIH12_RS20980 or KPNIH12_RS20985 or WP_004151769.1
   MetaNetX MNXR16233

11. benzoate 1,2-dioxygenase (BZDOG)
   proton + Nicotinamide adenine dinucleotide - reduced + O2 + Toluate => cis-1,2-Dihydroxy-4-methylcyclohexa-3,5-diene-1-carboxylate + Nicotinamide adenine dinucleotide  (cytoplasm)
   Genes: KPNIH12_RS17640

12. benzoylformate carboxy-lyase (BZLFCL)
   Benzoylformate + proton <=> Benzaldehyde + Carbon dioxide  (cytoplasm)
   Genes: KPNIH12_RS09115 or KPNIH12_RS17630

13. benzoate,NADH:oxygen oxidoreductase (1,2-hydroxylating) (BZOR)
   benzoate + proton + Nicotinamide adenine dinucleotide - reduced + O2 => 1,2-Dihydroxycyclohexa-3,5-diene-1-carboxylate + Nicotinamide adenine dinucleotide  (cytoplasm)
   Genes: WP_004151769.1

14. benzoate 1,2-dioxygenase (BZT12DOG)
   proton + m-toluate + Nicotinamide adenine dinucleotide - reduced + O2 => 1,6-Dihydroxy-5-methylcyclohexa-2,4-dienecarboxylate + Nicotinamide adenine dinucleotide  (cytoplasm)
   Genes: KPNIH12_RS17640

15. 4-Carboxy-2-hydroxymuconate semialdehyde Hydrolase (CHMSAH)
   4-Carboxy-2-hydroxymuconate semialdehyde + Water <=> 4-Carboxy-2-oxo-4-pentenoate + Formate + proton  (cytoplasm)
   Genes: KPNIH12_RS25735

16. 4-carboxymuconolactone decarboxylase (CMLDC), EC 4.1.1.44
   2-Carboxy-2,5-dihydro-5-oxofuran-2-acetate + proton => 5-Oxo-4,5-dihydrofuran-2-acetate + Carbon dioxide  (cytoplasm)
   Genes: KPNIH12_RS20240 or WP_002882947.1 or KPNIH12_RS13140 or WP_002916291.1 or WP_004143067.1 or KPNIH12_RS10240 or KPNIH12_RS14330
   MetaNetX MNXR228

17. catechol:oxygen 1,2-oxidoreductase (CTCHLOOR)
   3-Chlorocatechol + O2 <=> 2-Chloro-cis,cis-muconate + 2 proton  (cytoplasm)
   Genes: KPNIH12_RS20990 or WP_002906469.1

18. catechol:oxygen 1,2-oxidoreductase (CTCHLOR)
   O2 + 3,4,6-Trichlorocatechol <=> 2 proton + 2,3,5-Trichloro-cis,cis-muconate  (cytoplasm)
   Genes: KPNIH12_RS20990 or WP_002906469.1

19. catechol 1,2-dioxygenase (CTCLDO)
   4-Chlorocatechol + O2 <=> 3-Chloro-cis,cis-muconate + 2 proton  (cytoplasm)
   Genes: KPNIH12_RS20990 or WP_002906469.1